One subsystem of unknown_taxon_SEED_model (freiburgermsu/CommScores), a genome-scale metabolic model of an organism or community that the file does not name: 6 reactions and 20 genes.
The model file names no subsystems; reactions are grouped by the subsystem or pathway that their identifiers have in BiGG, VMH, KEGG or MetaCyc, so a group may be only a fragment of its pathway.

1. ATP:D-fructose-6-phosphate 1-phosphotransferase, EC 2.7.1.11
   ATP + D-fructose-6-phosphate => ADP + H+ + D-fructose-1,6-bisphosphate  (cytosol)
   Genes: (BI_S3_assembly.RAST.CDS.1240 or BI_S3_assembly.RAST.CDS.1240_mRNA) or (BI_S3_assembly.RAST.CDS.132 or BI_S3_assembly.RAST.CDS.132_mRNA or BI_S3_assembly.RAST.CDS.4023 or BI_S3_assembly.RAST.CDS.4023_mRNA)

2. D-Fructose-1,6-bisphosphate 1-phosphohydrolase, EC 3.1.3.11
   H2O + D-fructose-1,6-bisphosphate => Phosphate + D-fructose-6-phosphate  (cytosol)
   Genes: (BI_S3_assembly.RAST.CDS.1761 or BI_S3_assembly.RAST.CDS.1761_mRNA or BI_S3_assembly.RAST.CDS.2288 or BI_S3_assembly.RAST.CDS.2288_mRNA) or (BI_S3_assembly.RAST.CDS.3945 or BI_S3_assembly.RAST.CDS.3945_mRNA)

3. D fructose 1 6 bisphosphate D glyceraldehyde 3 phosphate lyase glycerone phosphate forming, EC 4.1.2.13
   D-fructose-1,6-bisphosphate <=> Glycerone-phosphate + Glyceraldehyde3-phosphate  (cytosol)
   Genes: (BI_S3_assembly.RAST.CDS.2293 or BI_S3_assembly.RAST.CDS.2293_mRNA) or (BI_S3_assembly.RAST.CDS.2505 or BI_S3_assembly.RAST.CDS.2505_mRNA)

4. S-(hydroxymethyl)glutathione dehydrogenase, EC 1.-.-.-, 1.1.1.284
   NAD + S-(Hydroxymethyl)glutathione <=> NADH + H+ + S-Formylglutathione  (cytosol)
   Genes: BI_S3_assembly.RAST.CDS.1096 or BI_S3_assembly.RAST.CDS.1096_mRNA

5. S-Formylglutathione hydrolase, EC 3.1.2.12
   H2O + S-Formylglutathione <=> GSH + Formate + H+  (cytosol)
   Genes: BI_S3_assembly.RAST.CDS.2411 or BI_S3_assembly.RAST.CDS.2411_mRNA

6. S-(hydroxymethyl)glutathione synthase, EC 4.4.1.22
   GSH + Formaldehyde <=> S-(Hydroxymethyl)glutathione  (cytosol)
   Genes: unknown gene

Subsystem: Methane metabolism